EMBL GEMs Escherichia coli O83 H1 str NRG 857C: NAD Metabolism
Organism: Escherichia coli O83 H1 str NRG 857C
3 reactions and 4 genes.
The model file names no subsystems; reactions are grouped by the subsystem or pathway that their identifiers have in BiGG, VMH, KEGG or MetaCyc, so a group may be only a fragment of its pathway.

- H2O + NMN -> Phosphate + N Ribosylnicotinamide C11H15N2O5 in the cytosol. Nicotinamide ribonucleotide phosphohydrolase (EC 3.1.3.5), encoded by YP_006119013.1 or YP_006122278.1 or YP_006122279.1 or YP_006122281.1.
- H+ + Nicotinate + Alpha-D-Ribose 1-phosphate -> Phosphate + Nicotinate D-ribonucleoside in the cytosol. Nucleotide phosphatase (EC 2.4.2.1), no gene assigned.
- ATP + Nicotinate D-ribonucleoside -> ADP + H+ + Nicotinate D-ribonucleotide in the cytosol. Nicotinate D-ribonucleotide synthase (ATP) (EC 2.7.1.173), encoded by YP_006119013.1 or YP_006122278.1 or YP_006122279.1 or YP_006122281.1.